# Microbial metabolism in diverse environments - Thermus brockianus (part 1 of 2)
KEGG pathway tbc01120
Organism: Thermus brockianus (Prokaryotes > Bacteria > Deinococcota > Thermus)
Genes are placed on KEGG's reference pathway by orthology. The organism may not use every step.
Class: Pathway map

## Pentose phosphate pathway, non-oxidative phase, fructose-6P => ribose-5P (module M00007, complete in this genome)
(1) D-Fructose 6-phosphate + D-Glyceraldehyde 3-phosphate <=> D-Erythrose 4-phosphate + D-Xylulose 5-phosphate (R01067, EC 2.2.1.1). Catalysed by transketolase: A0O31_01851.
(2) D-Erythrose 4-phosphate + D-Fructose 6-phosphate <=> Sedoheptulose 7-phosphate + D-Glyceraldehyde 3-phosphate. Sedoheptulose 7-phosphate + D-Glyceraldehyde 3-phosphate <=> D-Erythrose 4-phosphate + D-Fructose 6-phosphate (R08575, EC 2.2.1.2). Catalysed by transaldolase: A0O31_00355.
(3) Sedoheptulose 7-phosphate + D-Glyceraldehyde 3-phosphate <=> D-Ribose 5-phosphate + D-Xylulose 5-phosphate (R01641, EC 2.2.1.1). Catalysed by transketolase: A0O31_01851.
(4) D-Xylulose 5-phosphate <=> D-Ribulose 5-phosphate. D-Ribulose 5-phosphate <=> D-Xylulose 5-phosphate (R01529, EC 5.1.3.1). Catalysed by ribulose-phosphate 3-epimerase: A0O31_01853.
(5) D-Ribulose 5-phosphate <=> D-Ribose 5-phosphate. D-Ribose 5-phosphate <=> D-Ribulose 5-phosphate (R01056, EC 5.3.1.6). Catalysed by ribose 5-phosphate isomerase A: A0O31_00454.

## Reductive citrate cycle (Arnon-Buchanan cycle) (module M00173, partly present)
(1) Acetyl-CoA <=> Pyruvate. 2 Reduced ferredoxin + Acetyl-CoA + CO2 + 2 H+ <=> 2 Oxidized ferredoxin + Pyruvate + CoA (R01196, EC 1.2.7.1, 1.2.7.11). Catalysed by 2-oxoglutarate/2-oxoacid ferredoxin oxidoreductase subunit alpha: A0O31_00999; 2-oxoglutarate/2-oxoacid ferredoxin oxidoreductase subunit beta: A0O31_01000; pyruvate-ferredoxin/flavodoxin oxidoreductase: nifJ (A0O31_00008). Alternatively: Pyruvate + CoA + Oxidized flavodoxin <=> Acetyl-CoA + CO2 + Reduced flavodoxin (R10866, EC 1.2.8.1). Catalysed by pyruvate-ferredoxin/flavodoxin oxidoreductase: nifJ.
(2) Pyruvate <=> Phosphoenolpyruvate. ATP + Pyruvate + H2O <=> AMP + Phosphoenolpyruvate + Orthophosphate (R00199, EC 2.7.9.2). Catalysed by pyruvate, water dikinase: A0O31_00782. Alternatively: ATP + Pyruvate + Orthophosphate <=> AMP + Phosphoenolpyruvate + Diphosphate (R00206, EC 2.7.9.1). Catalysed by pyruvate, orthophosphate dikinase: A0O31_00106.
(3) Phosphoenolpyruvate <=> Oxaloacetate. Reaction R00345. No gene is listed for this step.
(4) Oxaloacetate <=> (S)-Malate. (S)-Malate + NAD+ <=> Oxaloacetate + NADH + H+ (R00342, EC 1.1.1.37). Catalysed by malate dehydrogenase: A0O31_01698.
(5) (S)-Malate <=> Fumarate. (S)-Malate <=> Fumarate + H2O (R01082, EC 4.2.1.2). Catalysed by fumarate hydratase, class II: fumC (A0O31_01994).
(6) Fumarate <=> Succinate. Quinone + Succinate <=> Hydroquinone + Fumarate (R02164, EC 1.3.5.1). Catalysed by succinate dehydrogenase flavoprotein subunit: sdhA (A0O31_01798); succinate dehydrogenase iron-sulfur subunit: sdhB (A0O31_01799); succinate dehydrogenase cytochrome b subunit: A0O31_01796; succinate dehydrogenase membrane anchor subunit: A0O31_01797.
(7) Succinate <=> Succinyl-CoA. ATP + Succinate + CoA <=> ADP + Orthophosphate + Succinyl-CoA (R00405, EC 6.2.1.5). Catalysed by succinyl-CoA synthetase alpha subunit: A0O31_01974; succinyl-CoA synthetase beta subunit: sucC (A0O31_01975).
(8) Succinyl-CoA <=> 2-Oxoglutarate. 2 Reduced ferredoxin + Succinyl-CoA + CO2 + 2 H+ <=> 2 Oxidized ferredoxin + 2-Oxoglutarate + CoA (R01197, EC 1.2.7.11, 1.2.7.3). Catalysed by 2-oxoglutarate/2-oxoacid ferredoxin oxidoreductase subunit alpha: A0O31_00999; 2-oxoglutarate/2-oxoacid ferredoxin oxidoreductase subunit beta: A0O31_01000.
(9) 2-Oxoglutarate <=> Isocitrate. Isocitrate + NADP+ <=> 2-Oxoglutarate + CO2 + NADPH + H+ (R00267, EC 1.1.1.42). Catalysed by isocitrate dehydrogenase: A0O31_00500.
(10) Isocitrate <=> cis-Aconitate. Isocitrate <=> cis-Aconitate + H2O (R01900, EC 4.2.1.3). Catalysed by aconitate hydratase: A0O31_00308.
(11) cis-Aconitate <=> Citrate. Citrate <=> cis-Aconitate + H2O (R01325, EC 4.2.1.3). Catalysed by aconitate hydratase: A0O31_00308.
(12) Citrate <=> (3S)-Citryl-CoA. Reaction R01322. No gene is listed for this step.
(13) (3S)-Citryl-CoA <=> Oxaloacetate + Acetyl-CoA. Reaction R00354. No gene is listed for this step.

## Reductive pentose phosphate cycle (Calvin cycle) (module M00165, partly present)
(1) CO2 + D-Ribulose 1,5-bisphosphate <=> 3-Phospho-D-glycerate. Reaction R00024. No gene is listed for this step.
(2) 3-Phospho-D-glycerate <=> 3-Phospho-D-glyceroyl phosphate. ATP + 3-Phospho-D-glycerate <=> ADP + 3-Phospho-D-glyceroyl phosphate (R01512, EC 2.7.2.3). Catalysed by phosphoglycerate kinase: pgk (A0O31_02203).
(3) 3-Phospho-D-glyceroyl phosphate <=> D-Glyceraldehyde 3-phosphate. D-Glyceraldehyde 3-phosphate + Orthophosphate + NAD+ <=> 3-Phospho-D-glyceroyl phosphate + NADH + H+ (R01061, EC 1.2.1.12). Catalysed by glyceraldehyde 3-phosphate dehydrogenase (phosphorylating): A0O31_02202.
(4) D-Glyceraldehyde 3-phosphate <=> Glycerone phosphate (R01015, EC 5.3.1.1). Catalysed by triosephosphate isomerase (TIM): tpiA (A0O31_02204).
(5) D-Glyceraldehyde 3-phosphate + Glycerone phosphate <=> D-Fructose 1,6-bisphosphate. D-Fructose 1,6-bisphosphate <=> Glycerone phosphate + D-Glyceraldehyde 3-phosphate (R01068, EC 4.1.2.13). Catalysed by fructose 1,6-bisphosphate aldolase/phosphatase: A0O31_00042; fructose-bisphosphate aldolase, class II: A0O31_01319.
(6) D-Fructose 1,6-bisphosphate <=> D-Fructose 6-phosphate. D-Fructose 1,6-bisphosphate + H2O <=> D-Fructose 6-phosphate + Orthophosphate (R00762, EC 3.1.3.11). Catalysed by fructose 1,6-bisphosphate aldolase/phosphatase: A0O31_00042; fructose-1,6-bisphosphatase II: glpX (A0O31_00522).
(7) D-Fructose 6-phosphate + D-Glyceraldehyde 3-phosphate <=> D-Erythrose 4-phosphate + D-Xylulose 5-phosphate. Reaction R01067 (A0O31_01851), as in step 1 of module M00007.
(8) D-Erythrose 4-phosphate + Glycerone phosphate <=> Sedoheptulose 1,7-bisphosphate. Sedoheptulose 1,7-bisphosphate <=> Glycerone phosphate + D-Erythrose 4-phosphate (R01829, EC 4.1.2.13). Catalysed by fructose-bisphosphate aldolase, class II: A0O31_01319.
(9) From the product of step 7: D-Erythrose 4-phosphate + D-Fructose 6-phosphate <=> Sedoheptulose 7-phosphate + D-Glyceraldehyde 3-phosphate. Reaction R08575 (A0O31_00355), as in step 2 of module M00007.
(10) From the product of step 8: Sedoheptulose 1,7-bisphosphate <=> Sedoheptulose 7-phosphate. Reaction R01845. No gene is listed for this step.
(11) Sedoheptulose 7-phosphate + D-Glyceraldehyde 3-phosphate <=> D-Ribose 5-phosphate + D-Xylulose 5-phosphate. Reaction R01641 (A0O31_01851), as in step 3 of module M00007.
(12) D-Ribose 5-phosphate <=> D-Ribulose 5-phosphate. Reaction R01056 (A0O31_00454), as in step 5 of module M00007.
(13) From the product of step 11: D-Xylulose 5-phosphate <=> D-Ribulose 5-phosphate. Reaction R01529 (A0O31_01853), as in step 4 of module M00007.
(14) D-Ribulose 5-phosphate <=> D-Ribulose 1,5-bisphosphate. Reaction R01523. No gene is listed for this step.

## Catechol meta-cleavage, catechol => acetyl-CoA / 4-methylcatechol => propanoyl-CoA (module M00569, partly present)
(1) Catechol <=> 2-Hydroxymuconate semialdehyde. Catechol + Oxygen <=> 2-Hydroxymuconate semialdehyde (R00816, EC 1.13.11.2). Catalysed by catechol 2,3-dioxygenase: catE (A0O31_01719).
(2) 2-Hydroxymuconate semialdehyde <=> 2-Hydroxymuconate. 2-Hydroxymuconate semialdehyde + NAD+ + H2O <=> 2-Hydroxymuconate + NADH + H+ (R02762, EC 1.2.1.85). Catalysed by aminomuconate-semialdehyde/2-hydroxymuconate-6-semialdehyde dehydrogenase: A0O31_00089.
(3) 2-Hydroxymuconate <=> gamma-Oxalocrotonate (R03966, EC 5.3.2.6). Catalysed by 4-oxalocrotonate tautomerase: A0O31_00091.
(4) gamma-Oxalocrotonate <=> 2-Hydroxy-2,4-pentadienoate. Reaction R02602. No gene is listed for this step.
(5) 2-Hydroxy-2,4-pentadienoate <=> 4-Hydroxy-2-oxopentanoate. 2-Hydroxy-2,4-pentadienoate + H2O <=> 4-Hydroxy-2-oxopentanoate (R02601, EC 4.2.1.80). Catalysed by 2-keto-4-pentenoate hydratase: A0O31_00088.
(6) 4-Hydroxy-2-oxopentanoate <=> Pyruvate + Acetaldehyde. Acetaldehyde + Pyruvate <=> 4-Hydroxy-2-oxopentanoate (R00750, EC 4.1.3.39). Catalysed by 4-hydroxy 2-oxovalerate aldolase: A0O31_00092.
(7) Acetaldehyde <=> Acetyl-CoA. Acetaldehyde + CoA + NAD+ <=> Acetyl-CoA + NADH + H+ (R00228, EC 1.2.1.10). Catalysed by acetaldehyde dehydrogenase: A0O31_00093.
(8) New starting compound: 4-Methylcatechol <=> 2-Hydroxy-5-methyl-cis,cis-muconic semialdehyde. 4-Methylcatechol + Oxygen <=> 2-Hydroxy-5-methyl-cis,cis-muconic semialdehyde (R05295, EC 1.13.11.2). Catalysed by catechol 2,3-dioxygenase: catE.
(9) 2-Hydroxy-5-methyl-cis,cis-muconic semialdehyde <=> 2-Hydroxy-5-methyl-cis,cis-muconate. 2-Hydroxy-5-methyl-cis,cis-muconic semialdehyde + NAD+ + H2O <=> 2-Hydroxy-5-methyl-cis,cis-muconate + NADH + H+ (R05353, EC 1.2.1.85). Catalysed by aminomuconate-semialdehyde/2-hydroxymuconate-6-semialdehyde dehydrogenase: A0O31_00089.
(10) 2-Hydroxy-5-methyl-cis,cis-muconate <=> 2-Oxo-5-methyl-cis-muconate (R05389, EC 5.3.2.6). Catalysed by 4-oxalocrotonate tautomerase: A0O31_00091.
(11) 2-Oxo-5-methyl-cis-muconate <=> 2-Hydroxy-cis-hex-2,4-dienoate. Reaction R05374. No gene is listed for this step.
(12) 2-Hydroxy-cis-hex-2,4-dienoate <=> 4-Hydroxy-2-oxohexanoic acid. Reaction R05864. No gene is listed for this step.
(13) 4-Hydroxy-2-oxohexanoic acid <=> Pyruvate + Propanal. Reaction R05298. No gene is listed for this step.
(14) Propanal <=> Propanoyl-CoA. Reaction R09097. No gene is listed for this step.

## Phenylacetate degradation, phenylaxetate => acetyl-CoA/succinyl-CoA (module M00878, partly present)
(1) Phenylacetic acid <=> Phenylacetyl-CoA. ATP + Phenylacetic acid + CoA <=> AMP + Diphosphate + Phenylacetyl-CoA (R02539, EC 6.2.1.30). Catalysed by phenylacetate-CoA ligase: A0O31_00111, A0O31_02492.
(2) Phenylacetyl-CoA <=> 2-(1,2-Epoxy-1,2-dihydrophenyl)acetyl-CoA. Phenylacetyl-CoA + Oxygen + NADPH + H+ <=> 2-(1,2-Epoxy-1,2-dihydrophenyl)acetyl-CoA + H2O + NADP+ (R09838, EC 1.14.13.149). Catalysed by ring-1,2-phenylacetyl-CoA epoxidase subunit PaaA: paaA (A0O31_00057); ring-1,2-phenylacetyl-CoA epoxidase subunit PaaB: A0O31_00056; ring-1,2-phenylacetyl-CoA epoxidase subunit PaaC: A0O31_00055; ring-1,2-phenylacetyl-CoA epoxidase subunit PaaD: A0O31_00054.
(3) 2-(1,2-Epoxy-1,2-dihydrophenyl)acetyl-CoA <=> 2-Oxepin-2(3H)-ylideneacetyl-CoA (R09837, EC 5.3.3.18). Catalysed by 2-(1,2-epoxy-1,2-dihydrophenyl)acetyl-CoA isomerase: A0O31_01297.
(4) 2-Oxepin-2(3H)-ylideneacetyl-CoA <=> 3-Oxo-5,6-dehydrosuberyl-CoA semialdehyde. 2-Oxepin-2(3H)-ylideneacetyl-CoA + H2O <=> 3-Oxo-5,6-dehydrosuberyl-CoA semialdehyde (R09836, EC 3.3.2.12). Catalysed by oxepin-CoA hydrolase / 3-oxo-5,6-dehydrosuberyl-CoA semialdehyde dehydrogenase: A0O31_00053.
(5) 3-Oxo-5,6-dehydrosuberyl-CoA semialdehyde <=> 3-Oxo-5,6-dehydrosuberyl-CoA. 3-Oxo-5,6-dehydrosuberyl-CoA semialdehyde + NADP+ + H2O <=> 3-Oxo-5,6-dehydrosuberyl-CoA + NADPH + H+ (R09820, EC 1.2.1.91). Catalysed by oxepin-CoA hydrolase / 3-oxo-5,6-dehydrosuberyl-CoA semialdehyde dehydrogenase: A0O31_00053.
(6) 3-Oxo-5,6-dehydrosuberyl-CoA <=> 5-Carboxy-2-pentenoyl-CoA. 3-Oxo-5,6-dehydrosuberyl-CoA + CoA <=> 5-Carboxy-2-pentenoyl-CoA + Acetyl-CoA (R09839, EC 2.3.1.223). Catalysed by 2-(1,2-epoxy-1,2-dihydrophenyl)acetyl-CoA isomerase: A0O31_01297.
(7) 5-Carboxy-2-pentenoyl-CoA <=> (3S)-3-Hydroxyadipyl-CoA. Reaction R06942. No gene is listed for this step.
(8) (3S)-3-Hydroxyadipyl-CoA <=> 3-Oxoadipyl-CoA. (3S)-3-Hydroxyadipyl-CoA + NAD+ <=> 3-Oxoadipyl-CoA + NADH + H+ (R06941, EC 1.1.1.157). Catalysed by 3-hydroxybutyryl-CoA dehydrogenase: A0O31_01972.
(9) 3-Oxoadipyl-CoA <=> Succinyl-CoA. Succinyl-CoA + Acetyl-CoA <=> CoA + 3-Oxoadipyl-CoA (R00829, EC 2.3.1.16). Catalysed by acetyl-CoA acyltransferase: A0O31_00290, A0O31_02255.

## Pentose phosphate pathway (Pentose phosphate cycle) (module M00004, partly present)
(1) beta-D-Glucose 6-phosphate <=> D-Glucono-1,5-lactone 6-phosphate. Reaction R02736 or R10907. No gene is listed for this step.
(2) D-Glucono-1,5-lactone 6-phosphate <=> 6-Phospho-D-gluconate. Reaction R02035. No gene is listed for this step.
(3) 6-Phospho-D-gluconate <=> D-Ribulose 5-phosphate. Reaction R01528 or R10221. No gene is listed for this step.
(4) D-Ribulose 5-phosphate <=> D-Xylulose 5-phosphate. Reaction R01529 (A0O31_01853), as in step 4 of module M00007.
(5) From the product of step 3: D-Ribulose 5-phosphate <=> D-Ribose 5-phosphate. Reaction R01056 (A0O31_00454), as in step 5 of module M00007.
(6) D-Ribose 5-phosphate + D-Xylulose 5-phosphate <=> Sedoheptulose 7-phosphate + D-Glyceraldehyde 3-phosphate. Reaction R01641 (A0O31_01851), as in step 3 of module M00007.
(7) Sedoheptulose 7-phosphate + D-Glyceraldehyde 3-phosphate <=> D-Erythrose 4-phosphate + D-Fructose 6-phosphate. Reaction R08575 (A0O31_00355), as in step 2 of module M00007.
(8) D-Erythrose 4-phosphate + D-Xylulose 5-phosphate <=> D-Fructose 6-phosphate + D-Glyceraldehyde 3-phosphate. Reaction R01067 (A0O31_01851), as in step 1 of module M00007.
(9) D-Fructose 6-phosphate <=> alpha-D-Glucose 6-phosphate. alpha-D-Glucose 6-phosphate <=> D-Fructose 6-phosphate (R13199, EC 5.3.1.9). Catalysed by glucose-6-phosphate isomerase: A0O31_01112.
(10) alpha-D-Glucose 6-phosphate <=> beta-D-Glucose 6-phosphate (R02739, EC 5.3.1.9). Catalysed by glucose-6-phosphate isomerase: A0O31_01112.

## Formaldehyde assimilation, serine pathway (module M00346, partly present)
(1) Glycine <=> L-Serine. 5,10-Methylenetetrahydrofolate + Glycine + H2O <=> Tetrahydrofolate + L-Serine (R00945, EC 2.1.2.1). Catalysed by glycine hydroxymethyltransferase: glyA (A0O31_00740).
(2) L-Serine <=> Hydroxypyruvate. L-Serine + Glyoxylate <=> Hydroxypyruvate + Glycine (R00588, EC 2.6.1.45). Catalysed by alanine-glyoxylate transaminase / serine-glyoxylate transaminase / serine-pyruvate transaminase: A0O31_01334.
(3) Hydroxypyruvate <=> D-Glycerate. D-Glycerate + NAD+ <=> Hydroxypyruvate + NADH + H+ (R01388, EC 1.1.1.26). Catalysed by glyoxylate reductase: A0O31_01945.
(4) D-Glycerate <=> 2-Phospho-D-glycerate. D-Glycerate + ATP <=> 2-Phospho-D-glycerate + ADP (R08572, EC 2.7.1.165). Catalysed by glycerate 2-kinase: A0O31_01903.
(5) 2-Phospho-D-glycerate <=> Phosphoenolpyruvate. 2-Phospho-D-glycerate <=> Phosphoenolpyruvate + H2O (R00658, EC 4.2.1.11). Catalysed by enolase 1/2/3: eno (A0O31_01143).
(6) Phosphoenolpyruvate <=> Oxaloacetate. Reaction R00345. No gene is listed for this step.
(7) Oxaloacetate <=> (S)-Malate. Reaction R00342 (A0O31_01698), as in step 4 of module M00173.
(8) (S)-Malate <=> L-Malyl-CoA. Reaction R01256. No gene is listed for this step.
(9) L-Malyl-CoA <=> Glyoxylate. Reaction R00473. No gene is listed for this step.
(10) Glyoxylate <=> Glycine. Reaction R00588 (A0O31_01334), as in step 2 of module M00346.

## Semi-phosphorylative Entner-Doudoroff pathway, gluconate => glycerate-3P (module M00308, partly present)
(1) D-Gluconic acid <=> 2-Dehydro-3-deoxy-D-gluconate. Reaction R01538. No gene is listed for this step.
(2) 2-Dehydro-3-deoxy-D-gluconate <=> 2-Dehydro-3-deoxy-6-phospho-D-gluconate. ATP + 2-Dehydro-3-deoxy-D-gluconate <=> ADP + 2-Dehydro-3-deoxy-6-phospho-D-gluconate (R01541, EC 2.7.1.45). Catalysed by 2-dehydro-3-deoxygluconokinase: A0O31_00051.
(3) 2-Dehydro-3-deoxy-6-phospho-D-gluconate <=> D-Glyceraldehyde 3-phosphate + Pyruvate (R05605, EC 4.1.2.14). Catalysed by 2-dehydro-3-deoxyphosphogluconate aldolase / (4S)-4-hydroxy-2-oxoglutarate aldolase: A0O31_00043.
(4) D-Glyceraldehyde 3-phosphate <=> 3-Phospho-D-glyceroyl phosphate. Reaction R01061 (A0O31_02202), as in step 3 of module M00165.
(5) 3-Phospho-D-glyceroyl phosphate <=> 3-Phospho-D-glycerate. Reaction R01512 (pgk), as in step 2 of module M00165.

## Assimilatory sulfate reduction, sulfate => H2S (module M00176, partly present)
(1) Sulfate <=> Adenylyl sulfate. ATP + Sulfate <=> Diphosphate + Adenylyl sulfate (R00529, EC 2.7.7.4). Catalysed by sulfate adenylyltransferase: sat (A0O31_01823).
(2) Adenylyl sulfate <=> 3'-Phosphoadenylyl sulfate. Reaction R00509. No gene is listed for this step.
(3) 3'-Phosphoadenylyl sulfate <=> Sulfite. Thioredoxin + 3'-Phosphoadenylyl sulfate <=> Thioredoxin disulfide + Sulfite + Adenosine 3',5'-bisphosphate (R02021, EC 1.8.4.8). Catalysed by phosphoadenosine phosphosulfate reductase: A0O31_01826.
(4) Sulfite <=> Hydrogen sulfide. Hydrogen sulfide + 6 Oxidized ferredoxin + 3 H2O <=> Sulfite + 6 Reduced ferredoxin + 6 H+ (R00859, EC 1.8.7.1). Catalysed by sulfite reductase (ferredoxin): A0O31_01829.

## Denitrification, nitrate => nitrogen (module M00529, partly present)
(1) Nitrate <=> Nitrite. Nitrite + Acceptor + H2O <=> Nitrate + Reduced acceptor (R00798, EC 1.7.99.-). Catalysed by nitrate reductase / nitrite oxidoreductase, alpha subunit: A0O31_00416; nitrate reductase / nitrite oxidoreductase, beta subunit: narH (A0O31_00415); nitrate reductase gamma subunit: narI (A0O31_00413).
(2) Nitrite <=> Nitric oxide. Nitric oxide + H2O + Ferricytochrome c <=> Nitrite + Ferrocytochrome c + H+ (R00783, EC 1.7.2.1). Catalysed by nitrite reductase (NO-forming): aniA (A0O31_00427). Alternatively: Nitric oxide + H2O + Oxidized azurin <=> Nitrite + Reduced azurin + H+ (R00785, EC 1.7.2.1). Catalysed by nitrite reductase (NO-forming): aniA.
(3) Nitric oxide <=> Nitrous oxide. Reaction R00294. No gene is listed for this step.
(4) Nitrous oxide <=> Nitrogen. Reaction R02804. No gene is listed for this step.

## Homoprotocatechuate degradation, homoprotocatechuate => 2-oxohept-3-enedioate (module M00533, partly present)
(1) 3,4-Dihydroxyphenylacetate <=> 2-Hydroxy-5-carboxymethylmuconate semialdehyde. Reaction R03303. No gene is listed for this step.
(2) 2-Hydroxy-5-carboxymethylmuconate semialdehyde <=> 5-Carboxymethyl-2-hydroxymuconate. 2-Hydroxy-5-carboxymethylmuconate semialdehyde + NAD+ + H2O <=> 5-Carboxymethyl-2-hydroxymuconate + NADH + H+ (R04418, EC 1.2.1.60). Catalysed by 5-carboxymethyl-2-hydroxymuconic-semialdehyde dehydrogenase: A0O31_00120.
(3) 5-Carboxymethyl-2-hydroxymuconate <=> 5-Carboxy-2-oxohept-3-enedioate. Reaction R04379. No gene is listed for this step.
(4) 5-Carboxy-2-oxohept-3-enedioate <=> 2-Hydroxyhepta-2,4-dienedioate. 5-Carboxy-2-oxohept-3-enedioate <=> 2-Hydroxyhepta-2,4-dienedioate + CO2 (R04380, EC 4.1.1.68). Catalysed by 5-oxopent-3-ene-1,2,5-tricarboxylate decarboxylase / 2-hydroxyhepta-2,4-diene-1,7-dioate isomerase: A0O31_00121.
(5) 2-Hydroxyhepta-2,4-dienedioate <=> 2-Oxohept-3-enedioate. 2-Oxohept-3-enedioate <=> 2-Hydroxyhepta-2,4-dienedioate (R04134, EC 5.3.3.-). Catalysed by 5-oxopent-3-ene-1,2,5-tricarboxylate decarboxylase / 2-hydroxyhepta-2,4-diene-1,7-dioate isomerase: A0O31_00121.

## Further reactions
* Acetyl-CoA <=> Malonyl-CoA. ATP + Acetyl-CoA + HCO3- <=> ADP + Orthophosphate + Malonyl-CoA (R00742, EC 6.4.1.2). Catalysed by acetyl-CoA carboxylase, biotin carboxylase subunit: A0O31_00185; acetyl-CoA carboxylase carboxyl transferase subunit alpha: A0O31_01325; acetyl-CoA carboxylase carboxyl transferase subunit beta: A0O31_01324; acetyl-CoA carboxylase biotin carboxyl carrier protein: A0O31_00186.
* (S)-Methylmalonyl-CoA <=> (R)-Methylmalonyl-CoA. (R)-Methylmalonyl-CoA <=> (S)-Methylmalonyl-CoA (R02765, EC 5.1.99.1). Catalysed by methylmalonyl-CoA/ethylmalonyl-CoA epimerase: A0O31_01407.
* (R)-Methylmalonyl-CoA <=> Succinyl-CoA (R00833, EC 5.4.99.2). Catalysed by methylmalonyl-CoA mutase, N-terminal domain: A0O31_00247, A0O31_01745; methylmalonyl-CoA mutase, C-terminal domain: A0O31_00248.
* (S)-3-Hydroxybutanoyl-CoA <=> Acetoacetyl-CoA. (S)-3-Hydroxybutanoyl-CoA + NAD+ <=> Acetoacetyl-CoA + NADH + H+ (R01975, EC 1.1.1.35). Catalysed by 3-hydroxyacyl-CoA dehydrogenase: A0O31_02254.
* Acetoacetyl-CoA <=> Acetyl-CoA. 2 Acetyl-CoA <=> CoA + Acetoacetyl-CoA (R00238, EC 2.3.1.16, 2.3.1.9). Catalysed by acetyl-CoA C-acetyltransferase: A0O31_00489; acetyl-CoA acyltransferase: A0O31_00290, A0O31_02255.
* 2-Oxoglutarate + Acetyl-CoA <=> (R)-2-Hydroxybutane-1,2,4-tricarboxylate. Acetyl-CoA + H2O + 2-Oxoglutarate <=> (R)-2-Hydroxybutane-1,2,4-tricarboxylate + CoA (R00271, EC 2.3.3.14). Catalysed by homocitrate synthase: A0O31_00877.
* (R)-2-Hydroxybutane-1,2,4-tricarboxylate <=> (Z)-But-1-ene-1,2,4-tricarboxylate. (R)-2-Hydroxybutane-1,2,4-tricarboxylate <=> (Z)-But-1-ene-1,2,4-tricarboxylate + H2O (R03444, EC 4.2.1.114). Catalysed by methanogen homoaconitase large subunit: A0O31_00874; methanogen homoaconitase small subunit: A0O31_00873.
* (Z)-But-1-ene-1,2,4-tricarboxylate <=> Homoisocitrate. Homoisocitrate <=> (Z)-But-1-ene-1,2,4-tricarboxylate + H2O (R04371, EC 4.2.1.114). Catalysed by methanogen homoaconitase large subunit: A0O31_00874; methanogen homoaconitase small subunit: A0O31_00873.
* (R)-2-Hydroxybutane-1,2,4-tricarboxylate <=> Homoisocitrate (R09720, EC 4.2.1.114). Catalysed by methanogen homoaconitase large subunit: A0O31_00874; methanogen homoaconitase small subunit: A0O31_00873.
* Homoisocitrate <=> 2-Oxoadipate. Homoisocitrate + NAD+ <=> 2-Oxoadipate + CO2 + NADH + H+ (R01934, EC 1.1.1.87). Catalysed by homoisocitrate dehydrogenase: A0O31_01242.
* (R)-(Homo)2-citrate <=> cis-(Homo)2-aconitate. (R)-(Homo)2-citrate <=> cis-(Homo)2-aconitate + H2O (R10392, EC 4.2.1.114). Catalysed by methanogen homoaconitase large subunit: A0O31_00874; methanogen homoaconitase small subunit: A0O31_00873.
* cis-(Homo)2-aconitate <=> (-)-threo-Iso(homo)2-citrate. cis-(Homo)2-aconitate + H2O <=> (-)-threo-Iso(homo)2-citrate (R10393, EC 4.2.1.114). Catalysed by methanogen homoaconitase large subunit: A0O31_00874; methanogen homoaconitase small subunit: A0O31_00873.
* (R)-(Homo)2-citrate <=> (-)-threo-Iso(homo)2-citrate (R10391, EC 4.2.1.114). Catalysed by methanogen homoaconitase large subunit: A0O31_00874; methanogen homoaconitase small subunit: A0O31_00873.
* (R)-(Homo)3-citrate <=> cis-(Homo)3-aconitate. (R)-(Homo)3-citrate <=> cis-(Homo)3-aconitate + H2O (R10395, EC 4.2.1.114). Catalysed by methanogen homoaconitase large subunit: A0O31_00874; methanogen homoaconitase small subunit: A0O31_00873.
* cis-(Homo)3-aconitate <=> (-)-threo-Iso(homo)3-citrate. cis-(Homo)3-aconitate + H2O <=> (-)-threo-Iso(homo)3-citrate (R10396, EC 4.2.1.114). Catalysed by methanogen homoaconitase large subunit: A0O31_00874; methanogen homoaconitase small subunit: A0O31_00873.
* (R)-(Homo)3-citrate <=> (-)-threo-Iso(homo)3-citrate (R10394, EC 4.2.1.114). Catalysed by methanogen homoaconitase large subunit: A0O31_00874; methanogen homoaconitase small subunit: A0O31_00873.
* (2S)-Ethylmalonyl-CoA <=> (2R)-Ethylmalonyl-CoA (R09979, EC 5.1.99.1). Catalysed by methylmalonyl-CoA/ethylmalonyl-CoA epimerase: A0O31_01407.
* Oxaloacetate + Acetyl-CoA <=> Citrate. Citrate + CoA <=> Acetyl-CoA + H2O + Oxaloacetate (R00351, EC 2.3.3.1). Catalysed by citrate synthase: A0O31_00598.
* Isocitrate <=> Oxalosuccinate. Isocitrate + NADP+ <=> Oxalosuccinate + NADPH + H+ (R01899, EC 1.1.1.42). Catalysed by isocitrate dehydrogenase: A0O31_00500.
* Oxalosuccinate <=> 2-Oxoglutarate. Oxalosuccinate <=> 2-Oxoglutarate + CO2 (R00268, EC 1.1.1.42). Catalysed by isocitrate dehydrogenase: A0O31_00500.
* 2-Oxoglutarate <=> L-Glutamate. L-Glutamate + NADP+ + H2O <=> 2-Oxoglutarate + Ammonia + NADPH + H+ (R00248, EC 1.4.1.13, 1.4.1.3). Catalysed by glutamate dehydrogenase (NAD(P)+): A0O31_01495, A0O31_01496; glutamate synthase (NADPH) large chain: A0O31_00561.
